A KEGG organism pathway
Organism: Mycoplasmoides gallisepticum VA94_7994-1-7P (Prokaryotes > Bacteria > Mycoplasmatota > Mycoplasmoides)
Genes are placed on KEGG's reference pathway by orthology. The organism may not use every step.

Genes
ribF_trmU (HFMG94VAA_0901): Trifunctional protein RibF/TrmU (FAD synthetase, Riboflavin kinase, tRNA-specific 2-thiouridylase) [K00566; EC 2.8.1.13]
thiI (HFMG94VAA_3811): Thiamine biosynthesis protein ThiI [K03151; EC 2.8.1.4]

The pathway described above: Sulfur relay system - Mycoplasmoides gallisepticum VA94_7994-1-7P
KEGG pathway mgv04122
Class: Genetic Information Processing > Folding, sorting and degradation

Ubiquitin and ubiquitin-like proteins (Ubls) are signalling messengers that control many cellular functions, such as cell proliferation, apoptosis, and DNA repair. It is suggested that Ub-protein modification evolved from prokaryotic sulfurtransfer systems. Molybdenum cofactor (Moco) and thiamin are sulfur-containing cofactors whose biosynthesis includes a key sulfur transfer step that uses unique sulfur carrier proteins, MoaD and ThiS. Ubiquitin, MoaD, and ThiS are all structurally related proteins whose C-termini are activated through adenylation by homologous E1-like enzymes. s2T biosynthesis may share similar chemistry with Moco and thiamin synthesis. In Saccharomyces cerevisiae, Urm1 and Uba4 function as part of a ubl protein conjugation system, though they have sequence homology to bacterial sulfur-transfer enzymes and the ability to function in sulfur transfer.
